SRR9274826.asm1 (Gibbons-Lab/2021_microbiome_course_data): Sterol Biosynthesis
Organism: an organism or community that the file does not name
4 reactions and 1 gene.
The model file names no subsystems; reactions are grouped by the subsystem or pathway that their identifiers have in BiGG, VMH, KEGG or MetaCyc, so a group may be only a fragment of its pathway.

reaction | equation | compartment | EC | gene rule | PMID
Hydroxymethylglutaryl CoA reductase | CoA + R Mevalonate + 2 NADP+ ⇌ 2 H+ + Hydroxymethylglutaryl CoA + 2 NADPH | cytosol | 1.1.1.34 | - | -
Mevalonate kinase  atp | ATP + R Mevalonate → R 5 Phosphomevalonate + ADP + H+ | cytosol | 2.7.1.36 | k141_58_6 | -
Phosphomevalonate kinase | R 5 Phosphomevalonate + ATP → R 5 Diphosphomevalonate + ADP | cytosol | 2.7.4.2 | - | -
Diphosphomevalonate decarboxylase | R 5 Diphosphomevalonate + ATP → ADP + CO2 + Isopentenyl diphosphate + Phosphate | cytosol | 4.1.1.33 | - | -